# Fatty acid metabolism - Bacillus amyloliquefaciens TA208
KEGG pathway baz01212
Organism: Bacillus amyloliquefaciens TA208 (Prokaryotes > Bacteria > Bacilli > Bacillus)
Projected from a reference pathway through KEGG orthologs, so not all of it need apply to this organism.
Class: Pathway map

Fatty acid biosynthesis, elongation (module M00083, complete in this genome)
(1) Acetyl-[acyl-carrier protein] + Malonyl-[acyl-carrier protein] => Acetoacetyl-[acp]. Acetyl-[acyl-carrier protein] + Malonyl-[acyl-carrier protein] <=> Acetoacetyl-[acp] + CO2 + Acyl-carrier protein (R04355, EC 2.3.1.179). Catalysed by 3-oxoacyl-[acyl-carrier-protein] synthase II: BAMTA208_02595, fabF (BAMTA208_11935).
(2) Acetoacetyl-[acp] => (3R)-3-Hydroxybutanoyl-[acyl-carrier protein]. (3R)-3-Hydroxybutanoyl-[acyl-carrier protein] + NADP+ <=> Acetoacetyl-[acp] + NADPH + H+ (R04533, EC 1.1.1.100). Catalysed by 3-oxoacyl-[acyl-carrier protein] reductase: ymfI (BAMTA208_08700), fabG (BAMTA208_09190), ytkK (BAMTA208_14410), yvaG (BAMTA208_17060).
(3) (3R)-3-Hydroxybutanoyl-[acyl-carrier protein] => But-2-enoyl-[acyl-carrier protein]. (3R)-3-Hydroxybutanoyl-[acyl-carrier protein] <=> But-2-enoyl-[acyl-carrier protein] + H2O (R04428, EC 4.2.1.59). Catalysed by 3-hydroxyacyl-[acyl-carrier-protein] dehydratase: fabZ (BAMTA208_18425).
(4) But-2-enoyl-[acyl-carrier protein] => Butyryl-[acp]. Butyryl-[acp] + NAD+ <=> But-2-enoyl-[acyl-carrier protein] + NADH + H+ (R04429, EC 1.3.1.9). Catalysed by enoyl-[acyl-carrier protein] reductase I: fabI (BAMTA208_11740). Alternatively: Butyryl-[acp] + NADP+ <=> But-2-enoyl-[acyl-carrier protein] + NADPH + H+ (R04430, EC 1.3.1.10, 1.3.1.104). Catalysed by enoyl-[acyl-carrier protein] reductase I: fabI; enoyl-[acyl-carrier protein] reductase III: fabL (BAMTA208_03980).
(5) Butyryl-[acp] + Malonyl-[acyl-carrier protein] => 3-Oxohexanoyl-[acp]. Butyryl-[acp] + Malonyl-[acyl-carrier protein] <=> 3-Oxohexanoyl-[acp] + CO2 + Acyl-carrier protein (R04952, EC 2.3.1.179). Catalysed by 3-oxoacyl-[acyl-carrier-protein] synthase II: BAMTA208_02595, fabF.
(6) 3-Oxohexanoyl-[acp] => (3R)-3-Hydroxyhexanoyl-[acyl-carrier protein]. (3R)-3-Hydroxyhexanoyl-[acyl-carrier protein] + NADP+ <=> 3-Oxohexanoyl-[acp] + NADPH + H+ (R04953, EC 1.1.1.100). Catalysed by 3-oxoacyl-[acyl-carrier protein] reductase: ymfI, fabG, ytkK, yvaG.
(7) (3R)-3-Hydroxyhexanoyl-[acyl-carrier protein] => trans-Hex-2-enoyl-[acp]. (3R)-3-Hydroxyhexanoyl-[acyl-carrier protein] <=> trans-Hex-2-enoyl-[acp] + H2O (R04954, EC 4.2.1.59). Catalysed by 3-hydroxyacyl-[acyl-carrier-protein] dehydratase: fabZ.
(8) trans-Hex-2-enoyl-[acp] => Hexanoyl-[acp]. Hexanoyl-[acp] + NAD+ <=> trans-Hex-2-enoyl-[acp] + NADH + H+ (R04955, EC 1.3.1.9). Catalysed by enoyl-[acyl-carrier protein] reductase I: fabI. Alternatively: Hexanoyl-[acp] + NADP+ <=> trans-Hex-2-enoyl-[acp] + NADPH + H+ (R04956, EC 1.3.1.10, 1.3.1.104). Catalysed by enoyl-[acyl-carrier protein] reductase I: fabI; enoyl-[acyl-carrier protein] reductase III: fabL.
(9) Hexanoyl-[acp] + Malonyl-[acyl-carrier protein] => 3-Oxooctanoyl-[acp]. Hexanoyl-[acp] + Malonyl-[acyl-carrier protein] <=> 3-Oxooctanoyl-[acp] + CO2 + Acyl-carrier protein (R04957, EC 2.3.1.179). Catalysed by 3-oxoacyl-[acyl-carrier-protein] synthase II: BAMTA208_02595, fabF.
(10) 3-Oxooctanoyl-[acp] => (3R)-3-Hydroxyoctanoyl-[acyl-carrier protein]. (3R)-3-Hydroxyoctanoyl-[acyl-carrier protein] + NADP+ <=> 3-Oxooctanoyl-[acp] + NADPH + H+ (R04536, EC 1.1.1.100). Catalysed by 3-oxoacyl-[acyl-carrier protein] reductase: ymfI, fabG, ytkK, yvaG.
(11) (3R)-3-Hydroxyoctanoyl-[acyl-carrier protein] => trans-Oct-2-enoyl-[acp]. (3R)-3-Hydroxyoctanoyl-[acyl-carrier protein] <=> trans-Oct-2-enoyl-[acp] + H2O (R04537, EC 4.2.1.59). Catalysed by 3-hydroxyacyl-[acyl-carrier-protein] dehydratase: fabZ.
(12) trans-Oct-2-enoyl-[acp] => Octanoyl-[acp]. Octanoyl-[acp] + NAD+ <=> trans-Oct-2-enoyl-[acp] + NADH + H+ (R04958, EC 1.3.1.9). Catalysed by enoyl-[acyl-carrier protein] reductase I: fabI. Alternatively: Octanoyl-[acp] + NADP+ <=> trans-Oct-2-enoyl-[acp] + NADPH + H+ (R04959, EC 1.3.1.10, 1.3.1.104). Catalysed by enoyl-[acyl-carrier protein] reductase I: fabI; enoyl-[acyl-carrier protein] reductase III: fabL.
(13) Octanoyl-[acp] + Malonyl-[acyl-carrier protein] => 3-Oxodecanoyl-[acp]. Octanoyl-[acp] + Malonyl-[acyl-carrier protein] <=> 3-Oxodecanoyl-[acp] + CO2 + Acyl-carrier protein (R04960, EC 2.3.1.179). Catalysed by 3-oxoacyl-[acyl-carrier-protein] synthase II: BAMTA208_02595, fabF.
(14) 3-Oxodecanoyl-[acp] => (3R)-3-Hydroxydecanoyl-[acyl-carrier protein]. (3R)-3-Hydroxydecanoyl-[acyl-carrier protein] + NADP+ <=> 3-Oxodecanoyl-[acp] + NADPH (R04534, EC 1.1.1.100). Catalysed by 3-oxoacyl-[acyl-carrier protein] reductase: ymfI, fabG, ytkK, yvaG.
(15) (3R)-3-Hydroxydecanoyl-[acyl-carrier protein] => trans-Dec-2-enoyl-[acp]. (3R)-3-Hydroxydecanoyl-[acyl-carrier protein] <=> trans-Dec-2-enoyl-[acp] + H2O (R04535, EC 4.2.1.59). Catalysed by 3-hydroxyacyl-[acyl-carrier-protein] dehydratase: fabZ.
(16) trans-Dec-2-enoyl-[acp] => Decanoyl-[acp]. Decanoyl-[acp] + NAD+ <=> trans-Dec-2-enoyl-[acp] + NADH + H+ (R04961, EC 1.3.1.9). Catalysed by enoyl-[acyl-carrier protein] reductase I: fabI. Alternatively: Decanoyl-[acp] + NADP+ <=> trans-Dec-2-enoyl-[acp] + NADPH + H+ (R04962, EC 1.3.1.10, 1.3.1.104). Catalysed by enoyl-[acyl-carrier protein] reductase I: fabI; enoyl-[acyl-carrier protein] reductase III: fabL.
(17) Decanoyl-[acp] + Malonyl-[acyl-carrier protein] => 3-Oxododecanoyl-[acp]. Decanoyl-[acp] + Malonyl-[acyl-carrier protein] <=> 3-Oxododecanoyl-[acp] + CO2 + Acyl-carrier protein (R04963, EC 2.3.1.179). Catalysed by 3-oxoacyl-[acyl-carrier-protein] synthase II: BAMTA208_02595, fabF.
(18) 3-Oxododecanoyl-[acp] => (3R)-3-Hydroxydodecanoyl-[acyl-carrier protein]. (3R)-3-Hydroxydodecanoyl-[acyl-carrier protein] + NADP+ <=> 3-Oxododecanoyl-[acp] + NADPH + H+ (R04964, EC 1.1.1.100). Catalysed by 3-oxoacyl-[acyl-carrier protein] reductase: ymfI, fabG, ytkK, yvaG.
(19) (3R)-3-Hydroxydodecanoyl-[acyl-carrier protein] => trans-Dodec-2-enoyl-[acp]. (3R)-3-Hydroxydodecanoyl-[acyl-carrier protein] <=> trans-Dodec-2-enoyl-[acp] + H2O (R04965, EC 4.2.1.59). Catalysed by 3-hydroxyacyl-[acyl-carrier-protein] dehydratase: fabZ.
(20) trans-Dodec-2-enoyl-[acp] => Dodecanoyl-[acyl-carrier protein]. Dodecanoyl-[acyl-carrier protein] + NAD+ <=> trans-Dodec-2-enoyl-[acp] + NADH + H+ (R04724, EC 1.3.1.9). Catalysed by enoyl-[acyl-carrier protein] reductase I: fabI. Alternatively: Dodecanoyl-[acyl-carrier protein] + NADP+ <=> trans-Dodec-2-enoyl-[acp] + NADPH + H+ (R04725, EC 1.3.1.10, 1.3.1.104). Catalysed by enoyl-[acyl-carrier protein] reductase I: fabI; enoyl-[acyl-carrier protein] reductase III: fabL.
(21) Dodecanoyl-[acyl-carrier protein] + Malonyl-[acyl-carrier protein] => 3-Oxotetradecanoyl-[acp]. Dodecanoyl-[acyl-carrier protein] + Malonyl-[acyl-carrier protein] <=> 3-Oxotetradecanoyl-[acp] + CO2 + Acyl-carrier protein (R04726, EC 2.3.1.179). Catalysed by 3-oxoacyl-[acyl-carrier-protein] synthase II: BAMTA208_02595, fabF.
(22) 3-Oxotetradecanoyl-[acp] => (3R)-3-Hydroxytetradecanoyl-[acyl-carrier protein]. (3R)-3-Hydroxytetradecanoyl-[acyl-carrier protein] + NADP+ <=> 3-Oxotetradecanoyl-[acp] + NADPH + H+ (R04566, EC 1.1.1.100). Catalysed by 3-oxoacyl-[acyl-carrier protein] reductase: ymfI, fabG, ytkK, yvaG.
(23) (3R)-3-Hydroxytetradecanoyl-[acyl-carrier protein] => trans-Tetradec-2-enoyl-[acp]. (3R)-3-Hydroxytetradecanoyl-[acyl-carrier protein] <=> trans-Tetradec-2-enoyl-[acp] + H2O (R04568, EC 4.2.1.59). Catalysed by 3-hydroxyacyl-[acyl-carrier-protein] dehydratase: fabZ.
(24) trans-Tetradec-2-enoyl-[acp] => Tetradecanoyl-[acp]. Tetradecanoyl-[acp] + NAD+ <=> trans-Tetradec-2-enoyl-[acp] + NADH + H+ (R04966, EC 1.3.1.9). Catalysed by enoyl-[acyl-carrier protein] reductase I: fabI. Alternatively: Tetradecanoyl-[acp] + NADP+ <=> trans-Tetradec-2-enoyl-[acp] + NADPH + H+ (R04967, EC 1.3.1.10, 1.3.1.104). Catalysed by enoyl-[acyl-carrier protein] reductase I: fabI; enoyl-[acyl-carrier protein] reductase III: fabL.
(25) Tetradecanoyl-[acp] + Malonyl-[acyl-carrier protein] => 3-Oxohexadecanoyl-[acp]. Tetradecanoyl-[acp] + Malonyl-[acyl-carrier protein] <=> 3-Oxohexadecanoyl-[acp] + CO2 + Acyl-carrier protein (R04968, EC 2.3.1.179). Catalysed by 3-oxoacyl-[acyl-carrier-protein] synthase II: BAMTA208_02595, fabF.
(26) 3-Oxohexadecanoyl-[acp] => (3R)-3-Hydroxypalmitoyl-[acyl-carrier protein]. (3R)-3-Hydroxypalmitoyl-[acyl-carrier protein] + NADP+ <=> 3-Oxohexadecanoyl-[acp] + NADPH + H+ (R04543, EC 1.1.1.100). Catalysed by 3-oxoacyl-[acyl-carrier protein] reductase: ymfI, fabG, ytkK, yvaG.
(27) (3R)-3-Hydroxypalmitoyl-[acyl-carrier protein] => trans-Hexadec-2-enoyl-[acp]. (3R)-3-Hydroxypalmitoyl-[acyl-carrier protein] <=> trans-Hexadec-2-enoyl-[acp] + H2O (R04544, EC 4.2.1.59). Catalysed by 3-hydroxyacyl-[acyl-carrier-protein] dehydratase: fabZ.
(28) trans-Hexadec-2-enoyl-[acp] => Hexadecanoyl-[acp]. Hexadecanoyl-[acp] + NAD+ <=> trans-Hexadec-2-enoyl-[acp] + NADH + H+ (R04969, EC 1.3.1.9). Catalysed by enoyl-[acyl-carrier protein] reductase I: fabI. Alternatively: Hexadecanoyl-[acp] + NADP+ <=> trans-Hexadec-2-enoyl-[acp] + NADPH + H+ (R04970, EC 1.3.1.10, 1.3.1.104). Catalysed by enoyl-[acyl-carrier protein] reductase I: fabI; enoyl-[acyl-carrier protein] reductase III: fabL.

Fatty acid biosynthesis, initiation (module M00082, complete in this genome)
(1) Acetyl-CoA => Malonyl-CoA. ATP + Acetyl-CoA + HCO3- <=> ADP + Orthophosphate + Malonyl-CoA (R00742, EC 6.4.1.2). Catalysed by acetyl-CoA carboxylase, biotin carboxylase subunit: yngHA (BAMTA208_07845), accC (BAMTA208_12520); acetyl-CoA carboxylase carboxyl transferase subunit alpha: accA (BAMTA208_14350); acetyl-CoA carboxylase carboxyl transferase subunit beta: accD (BAMTA208_14355); acetyl-CoA carboxylase biotin carboxyl carrier protein: BAMTA208_07850, accB (BAMTA208_12525).
(2) Malonyl-CoA => Malonyl-[acyl-carrier protein]. Malonyl-CoA + Acyl-carrier protein <=> CoA + Malonyl-[acyl-carrier protein] (R01626, EC 2.3.1.39). Catalysed by [acyl-carrier-protein] S-malonyltransferase: ituD (BAMTA208_07935), fabD (BAMTA208_09195).
(3) From the substrate of step 1: Acetyl-CoA => Acetyl-[acyl-carrier protein]. Reaction R01624. No gene is listed for this step.
(4) Acetyl-[acyl-carrier protein] + Malonyl-[acyl-carrier protein] => Acetoacetyl-[acp]. Reaction R04355 (BAMTA208_02595, fabF), as in step 1 of module M00083.
- Alternative to steps 3-4: Acetyl-CoA + Malonyl-[acyl-carrier protein] => Acetoacetyl-[acp]. Acetyl-CoA + Malonyl-[acyl-carrier protein] <=> Acetoacetyl-[acp] + CoA + CO2 (R10707, EC 2.3.1.180). Catalysed by 3-oxoacyl-[acyl-carrier-protein] synthase III: fabHB (BAMTA208_04780), fabHA (BAMTA208_11940).

beta-Oxidation (module M00087, partly present)
(1) Palmitoyl-CoA => trans-Hexadec-2-enoyl-CoA. Reaction R01279. No gene is listed for this step.
(2) trans-Hexadec-2-enoyl-CoA <=> (S)-3-Hydroxyhexadecanoyl-CoA. (S)-3-Hydroxyhexadecanoyl-CoA <=> trans-Hexadec-2-enoyl-CoA + H2O (R04738, EC 4.2.1.17). Catalysed by enoyl-CoA hydratase: fadB (BAMTA208_14015).
(3) (S)-3-Hydroxyhexadecanoyl-CoA <=> 3-Oxopalmitoyl-CoA. (S)-3-Hydroxyhexadecanoyl-CoA + NAD+ <=> 3-Oxopalmitoyl-CoA + NADH + H+ (R04737, EC 1.1.1.35). Catalysed by 3-hydroxyacyl-CoA dehydrogenase: fadN (BAMTA208_16615).
(4) 3-Oxopalmitoyl-CoA <=> Tetradecanoyl-CoA + Acetyl-CoA. Tetradecanoyl-CoA + Acetyl-CoA <=> CoA + 3-Oxopalmitoyl-CoA (R03991, EC 2.3.1.16). Catalysed by acetyl-CoA acyltransferase: fadA (BAMTA208_16610).
(5) Tetradecanoyl-CoA => trans-Tetradec-2-enoyl-CoA. Reaction R03990. No gene is listed for this step.
(6) trans-Tetradec-2-enoyl-CoA <=> (S)-3-Hydroxytetradecanoyl-CoA. (S)-3-Hydroxytetradecanoyl-CoA <=> trans-Tetradec-2-enoyl-CoA + H2O (R04740, EC 4.2.1.17). Catalysed by enoyl-CoA hydratase: fadB.
(7) (S)-3-Hydroxytetradecanoyl-CoA <=> 3-Oxotetradecanoyl-CoA. (S)-3-Hydroxytetradecanoyl-CoA + NAD+ <=> 3-Oxotetradecanoyl-CoA + NADH (R04739, EC 1.1.1.35). Catalysed by 3-hydroxyacyl-CoA dehydrogenase: fadN.
(8) 3-Oxotetradecanoyl-CoA <=> Lauroyl-CoA + Acetyl-CoA. Lauroyl-CoA + Acetyl-CoA <=> CoA + 3-Oxotetradecanoyl-CoA (R03858, EC 2.3.1.16). Catalysed by acetyl-CoA acyltransferase: fadA.
(9) Lauroyl-CoA => 2-trans-Dodecenoyl-CoA. Reaction R03857. No gene is listed for this step.
(10) 2-trans-Dodecenoyl-CoA <=> (S)-3-Hydroxydodecanoyl-CoA. (S)-3-Hydroxydodecanoyl-CoA <=> 2-trans-Dodecenoyl-CoA + H2O (R04170, EC 4.2.1.17). Catalysed by enoyl-CoA hydratase: fadB.
(11) (S)-3-Hydroxydodecanoyl-CoA <=> 3-Oxododecanoyl-CoA. (S)-3-Hydroxydodecanoyl-CoA + NAD+ <=> 3-Oxododecanoyl-CoA + NADH + H+ (R04741, EC 1.1.1.35). Catalysed by 3-hydroxyacyl-CoA dehydrogenase: fadN.
(12) 3-Oxododecanoyl-CoA <=> Decanoyl-CoA + Acetyl-CoA. Decanoyl-CoA + Acetyl-CoA <=> CoA + 3-Oxododecanoyl-CoA (R04742, EC 2.3.1.16). Catalysed by acetyl-CoA acyltransferase: fadA.
(13) Decanoyl-CoA => trans-Dec-2-enoyl-CoA. Reaction R04754. No gene is listed for this step.
(14) trans-Dec-2-enoyl-CoA <=> (S)-Hydroxydecanoyl-CoA. (S)-Hydroxydecanoyl-CoA <=> trans-Dec-2-enoyl-CoA + H2O (R04744, EC 4.2.1.17). Catalysed by enoyl-CoA hydratase: fadB.
(15) (S)-Hydroxydecanoyl-CoA <=> 3-Oxodecanoyl-CoA. (S)-Hydroxydecanoyl-CoA + NAD+ <=> 3-Oxodecanoyl-CoA + NADH + H+ (R04743, EC 1.1.1.35). Catalysed by 3-hydroxyacyl-CoA dehydrogenase: fadN.
(16) 3-Oxodecanoyl-CoA <=> Octanoyl-CoA + Acetyl-CoA. Octanoyl-CoA + Acetyl-CoA <=> CoA + 3-Oxodecanoyl-CoA (R03778, EC 2.3.1.16). Catalysed by acetyl-CoA acyltransferase: fadA.
(17) Octanoyl-CoA => trans-Oct-2-enoyl-CoA. Reaction R03777. No gene is listed for this step.
(18) trans-Oct-2-enoyl-CoA <=> (S)-3-Hydroxyoctanoyl-CoA. (S)-3-Hydroxyoctanoyl-CoA <=> trans-Oct-2-enoyl-CoA + H2O (R04746, EC 4.2.1.17). Catalysed by enoyl-CoA hydratase: fadB.
(19) (S)-3-Hydroxyoctanoyl-CoA <=> 3-Oxooctanoyl-CoA. (S)-3-Hydroxyoctanoyl-CoA + NAD+ <=> 3-Oxooctanoyl-CoA + NADH + H+ (R04745, EC 1.1.1.35). Catalysed by 3-hydroxyacyl-CoA dehydrogenase: fadN.
(20) 3-Oxooctanoyl-CoA <=> Hexanoyl-CoA + Acetyl-CoA. Hexanoyl-CoA + Acetyl-CoA <=> CoA + 3-Oxooctanoyl-CoA (R04747, EC 2.3.1.16). Catalysed by acetyl-CoA acyltransferase: fadA.
(21) Hexanoyl-CoA => trans-Hex-2-enoyl-CoA. Reaction R04751. No gene is listed for this step.
(22) trans-Hex-2-enoyl-CoA <=> (S)-Hydroxyhexanoyl-CoA. Reaction R04749. No gene is listed for this step.
(23) (S)-Hydroxyhexanoyl-CoA <=> 3-Oxohexanoyl-CoA. (S)-Hydroxyhexanoyl-CoA + NAD+ <=> 3-Oxohexanoyl-CoA + NADH + H+ (R04748, EC 1.1.1.35). Catalysed by 3-hydroxyacyl-CoA dehydrogenase: fadN.
(24) 3-Oxohexanoyl-CoA <=> Butanoyl-CoA + Acetyl-CoA. Acetyl-CoA + Butanoyl-CoA <=> CoA + 3-Oxohexanoyl-CoA (R01177, EC 2.3.1.16, 2.3.1.9). Catalysed by acetyl-CoA C-acetyltransferase: yhfS (BAMTA208_04850), mmgA (BAMTA208_12390); acetyl-CoA acyltransferase: fadA.
(25) Butanoyl-CoA <=> Crotonoyl-CoA. Reaction R01175. No gene is listed for this step.
(26) Crotonoyl-CoA <=> (S)-3-Hydroxybutanoyl-CoA. (S)-3-Hydroxybutanoyl-CoA <=> Crotonoyl-CoA + H2O (R03026, EC 4.2.1.17). Catalysed by enoyl-CoA hydratase: fadB.
(27) (S)-3-Hydroxybutanoyl-CoA <=> Acetoacetyl-CoA. (S)-3-Hydroxybutanoyl-CoA + NAD+ <=> Acetoacetyl-CoA + NADH + H+ (R01975, EC 1.1.1.35). Catalysed by 3-hydroxyacyl-CoA dehydrogenase: fadN.
(28) Acetoacetyl-CoA <=> Acetyl-CoA. 2 Acetyl-CoA <=> CoA + Acetoacetyl-CoA (R00238, EC 2.3.1.16, 2.3.1.9). Catalysed by acetyl-CoA C-acetyltransferase: yhfS, mmgA; acetyl-CoA acyltransferase: fadA.

Further reactions
- Hexadecanoic acid => Palmitoyl-CoA. ATP + Hexadecanoic acid + CoA <=> AMP + Palmitoyl-CoA + Diphosphate (R01280, EC 6.2.1.3). Catalysed by long-chain-fatty-acid---CoA ligase: lcfB (BAMTA208_04820), lcfA (BAMTA208_14025).
- Hexadecanoyl-[acp] => 3-Oxostearoyl-[acp]. Hexadecanoyl-[acp] + Malonyl-[acyl-carrier protein] <=> 3-Oxostearoyl-[acp] + Acyl-carrier protein + CO2 (R07762, EC 2.3.1.179). Catalysed by 3-oxoacyl-[acyl-carrier-protein] synthase II: BAMTA208_02595, fabF.
- 3-Oxostearoyl-[acp] => (3R)-3-Hydroxyoctadecanoyl-[acyl-carrier protein]. 3-Oxostearoyl-[acp] + NADPH + H+ <=> (3R)-3-Hydroxyoctadecanoyl-[acyl-carrier protein] + NADP+ (R07763, EC 1.1.1.100). Catalysed by 3-oxoacyl-[acyl-carrier protein] reductase: ymfI, fabG, ytkK, yvaG.
- (3R)-3-Hydroxyoctadecanoyl-[acyl-carrier protein] => (2E)-Octadecenoyl-[acp]. (3R)-3-Hydroxyoctadecanoyl-[acyl-carrier protein] <=> (2E)-Octadecenoyl-[acp] + H2O (R07764, EC 2.3.1.-, 4.2.1.-). Catalysed by 3-hydroxyacyl-[acyl-carrier-protein] dehydratase: fabZ.
- (2E)-Octadecenoyl-[acp] => Octadecanoyl-[acyl-carrier protein]. (2E)-Octadecenoyl-[acp] + NADH + H+ <=> Octadecanoyl-[acyl-carrier protein] + NAD+ (R07765, EC 1.3.1.9). Catalysed by enoyl-[acyl-carrier protein] reductase I: fabI.

Modules complete in this genome
- beta-Oxidation, acyl-CoA synthesis (M00086)
- Fatty acid biosynthesis, initiation (M00082)
- Fatty acid biosynthesis, elongation (M00083)

Related pathways
- Citrate cycle (TCA cycle)
